Glycerolipid metabolism in Pseudomonas fluorescens
Subsystem of Pseudomonas_fluorescens_SBW25_SEED_model (auz107/DS_Lab), a genome-scale metabolic model of Pseudomonas fluorescens. It holds 3 reactions and 10 genes.
The model file names no subsystems; reactions are grouped by the subsystem or pathway that their identifiers have in BiGG, VMH, KEGG or MetaCyc, so a group may be only a fragment of its pathway.

1. Glycerol:NAD+ oxidoreductase, EC 1.1.1.1
   NAD + Glycerol <=> NADH + D-Glyceraldehyde + H+  (cytosol_0)
   Genes: kb|g.392.peg.0 or kb|g.392.peg.1121 or kb|g.392.peg.5123 or kb|g.392.peg.4269 or kb|g.392.peg.3161

2. D-Glyceraldehyde:NAD+ oxidoreductase, EC 1.2.1.3
   NAD + D-Glyceraldehyde + H2O => NADH + Glycerate + 2 H+  (cytosol_0)
   Genes: kb|g.392.peg.5489 or kb|g.392.peg.3242 or kb|g.392.peg.840 or kb|g.392.peg.1565

3. ATP:glycerol 3-phosphotransferase, EC 2.7.1.30
   Glycerol + ATP <=> ADP + Glycerol-3-phosphate  (cytosol_0)
   Genes: kb|g.392.peg.946